One subsystem of m9-EX_T4hcinnm_e:4.04Context_Model (extrevaro/e-merlin), a genome-scale metabolic model of Pseudomonas putida KT2440: 4 reactions and 8 genes.
The model file names no subsystems; reactions are grouped by the subsystem or pathway that their identifiers have in BiGG, VMH, KEGG or MetaCyc, so a group may be only a fragment of its pathway.

1. TNT nitroreductase 4 Hydroxylamino 2 6 dinitrotoluene
   H+ + 2 Nicotinamide adenine dinucleotide phosphate - reduced + 2 4 6 Trinitrotoluene → 4 Hydroxylamino 2 6 dinitrotoluene + H2O + 2 Nicotinamide adenine dinucleotide phosphate  (cytosol)
   Genes: PP_0920 or PP_1254 or PP_1478 or PP_2486 or PP_2489 or PP_2490 or PP_3173

2. TNT nitroreductase 4 Hydroxylamino 2 6 dinitrotoluene
   H+ + 2 Nicotinamide adenine dinucleotide - reduced + 2 4 6 Trinitrotoluene → 4 Hydroxylamino 2 6 dinitrotoluene + H2O + 2 Nicotinamide adenine dinucleotide  (cytosol)
   Genes: PP_2432 or PP_2486

3. TNT nitroreductase 2 Hydroxylamino 4 6 dinitrotoluene
   H+ + 2 Nicotinamide adenine dinucleotide phosphate - reduced + 2 4 6 Trinitrotoluene → 2 Hydroxylamino 4 6 dinitrotoluene + H2O + 2 Nicotinamide adenine dinucleotide phosphate  (cytosol)
   Genes: PP_0920 or PP_1254 or PP_1478 or PP_2486 or PP_2489 or PP_3173

4. TNT nitroreductase 2 Hydroxylamino 4 6 dinitrotoluene
   H+ + 2 Nicotinamide adenine dinucleotide - reduced + 2 4 6 Trinitrotoluene → 2 Hydroxylamino 4 6 dinitrotoluene + H2O + 2 Nicotinamide adenine dinucleotide  (cytosol)
   Genes: PP_2486

Genes: PP_0920, PP_1254, PP_1478, PP_2486, PP_2489, PP_2490, PP_3173, PP_2432

Subsystem: Xenobiotic tolerance